Cardiolipin Biosynthesis CL(20:4(8Z,11Z,14Z,17Z)/20:4(8Z,11Z,14Z,17Z)/20:4(8Z,11Z,14Z,17Z)/22:1(13Z)) (SMP0100033, PW101056)

Organism: Drosophila melanogaster
Category: Metabolite Pathway / Metabolic

Summary
Cardiolipin (CL) is an important component of the inner mitochondrial membrane where it constitutes about 20% of the total lipid composition. It is essential for the optimal function of numerous enzymes that are involved in mitochondrial energy metabolism (Wikipedia). Cardiolipin biosynthesis occurs mainly in the mitochondria, but there also exists an alternative synthesis route for CDP-diacylglycerol that takes place in the endoplasmic reticulum. This second route may supplement this pathway. All membrane-localized enzymes are coloured dark green in the image. First, dihydroxyacetone phosphate (or glycerone phosphate) from glycolysis is used by the cytosolic enzyme glycerol-3-phosphate dehydrogenase [NAD(+)] to synthesize sn-glycerol 3-phosphate. Second, the mitochondrial outer membrane enzyme glycerol-3-phosphate acyltransferase esterifies an acyl-group to the sn-1 position of sn-glycerol 3-phosphate to form 1-acyl-sn-glycerol 3-phosphate (lysophosphatidic acid or LPA). Third, the enzyme 1-acyl-sn-glycerol-3-phosphate acyltransferase converts LPA into phosphatidic acid (PA or 1,2-diacyl-sn-glycerol 3-phosphate) by esterifying an acyl-group to the sn-2 position of the glycerol backbone. PA is then transferred to the inner mitochondrial membrane to continue cardiolipin synthesis. Fourth, magnesium-dependent phosphatidate cytidylyltransferase catalyzes the conversion of PA into CDP-diacylglycerol. Fifth, CDP-diacylglycerol--glycerol-3-phosphate 3-phosphatidyltransferase synthesizes phosphatidylglycerophosphate (PGP). Sixth, phosphatidylglycerophosphatase and protein-tyrosine phosphatase dephosphorylates PGP to form phosphatidylglycerol (PG). Last, cardiolipin synthase catalyzes the synthesis of cardiolipin by transferring a phosphatidyl group from a second CDP-diacylglycerol to PG. It requires a divalent metal cation cofactor.

Proteins
Phosphatidate cytidylyltransferase (CdsA-RA, B6IDT4); BcDNA.GH07066 (mino, Q9Y137); 1-acyl-sn-glycerol-3-phosphate acyltransferase (Agpat1, Q9VYJ4); Glycerol-3-phosphate dehydrogenase [NAD(+)], cytoplasmic (Gpdh, Q9VML0); CDP-diacylglycerol--glycerol-3-phosphate 3-phosphatidyltransferase (PL D, Q9VE36); Phosphatidylglycerophosphatase and protein-tyrosine phosphatase 1 (PTPMT1, Q9VCI6); Probable cardiolipin synthase (CMP-forming) (CLS, Q9VBN4)

Metabolites
CDP-DG(20:4(8Z,11Z,14Z,17Z)/20:4(8Z,11Z,14Z,17Z)); CDP-DG(20:4(8Z,11Z,14Z,17Z)/22:1(13Z)); CL(20:4(8Z,11Z,14Z,17Z)/20:4(8Z,11Z,14Z,17Z)/20:4(8Z,11Z,14Z,17Z)/22:1(13Z)); Coenzyme A; Cytidine monophosphate; Cytidine triphosphate; Dihydroxyacetone phosphate; Eicosatetraenoyl-CoA; Glycerol 3-phosphate; Hydrogen Ion; LPA(20:4(8Z,11Z,14Z,17Z)/0:0); NAD; NADH; PA(20:4(8Z,11Z,14Z,17Z)/20:4(8Z,11Z,14Z,17Z)); PG(20:4(8Z,11Z,14Z,17Z)/20:4(8Z,11Z,14Z,17Z)); PGP(20:4(8Z,11Z,14Z,17Z)/20:4(8Z,11Z,14Z,17Z)); Phosphate; Pyrophosphate; Water

Reactions and transport
1. NADH + Dihydroxyacetone phosphate + Hydrogen Ion => NAD + Glycerol 3-phosphate; catalyst: Glycerol-3-phosphate dehydrogenase [NAD(+)], cytoplasmic (Gpdh)
2. Eicosatetraenoyl-CoA + Glycerol 3-phosphate => Coenzyme A + LPA(20:4(8Z,11Z,14Z,17Z)/0:0); catalyst: BcDNA.GH07066 (mino)
3. LPA(20:4(8Z,11Z,14Z,17Z)/0:0) + Eicosatetraenoyl-CoA => Coenzyme A + PA(20:4(8Z,11Z,14Z,17Z)/20:4(8Z,11Z,14Z,17Z)); catalyst: 1-acyl-sn-glycerol-3-phosphate acyltransferase (Agpat1)
4. Transport: PA(20:4(8Z,11Z,14Z,17Z)/20:4(8Z,11Z,14Z,17Z)) [Mitochondrial Outer Membrane] => PA(20:4(8Z,11Z,14Z,17Z)/20:4(8Z,11Z,14Z,17Z)) [Mitochondrial Inner Membrane]
5. Cytidine triphosphate + PA(20:4(8Z,11Z,14Z,17Z)/20:4(8Z,11Z,14Z,17Z)) => Pyrophosphate + CDP-DG(20:4(8Z,11Z,14Z,17Z)/20:4(8Z,11Z,14Z,17Z)); catalyst: Phosphatidate cytidylyltransferase (CdsA-RA); EC 2.7.7.41
6. CDP-DG(20:4(8Z,11Z,14Z,17Z)/20:4(8Z,11Z,14Z,17Z)) + Glycerol 3-phosphate => Cytidine monophosphate + PGP(20:4(8Z,11Z,14Z,17Z)/20:4(8Z,11Z,14Z,17Z)); catalyst: CDP-diacylglycerol--glycerol-3-phosphate 3-phosphatidyltransferase (PL D); EC 2.7.8.5
7. Water + PGP(20:4(8Z,11Z,14Z,17Z)/20:4(8Z,11Z,14Z,17Z)) => PG(20:4(8Z,11Z,14Z,17Z)/20:4(8Z,11Z,14Z,17Z)) + Phosphate; catalyst: Phosphatidylglycerophosphatase and protein-tyrosine phosphatase 1 (PTPMT1)
8. CDP-DG(20:4(8Z,11Z,14Z,17Z)/22:1(13Z)) + PG(20:4(8Z,11Z,14Z,17Z)/20:4(8Z,11Z,14Z,17Z)) => Cytidine monophosphate + CL(20:4(8Z,11Z,14Z,17Z)/20:4(8Z,11Z,14Z,17Z)/20:4(8Z,11Z,14Z,17Z)/22:1(13Z)); catalyst: Probable cardiolipin synthase (CMP-forming) (CLS)

Linked pathways
Glycolysis via Dihydroxyacetone phosphate

References
PMID 21676256, PMID 22409430, PMID 21985965, PMID 10731132, PMID 12537568, PMID 12537572